NAD metabolism in Mitsuokella multacida DSM 20544
Subsystem of AGORA 1.03 Mitsuokella multacida DSM 20544, a genome-scale metabolic model of Mitsuokella multacida DSM 20544. It holds 11 reactions and 9 genes.

1. NAD Kinase, EC 2.7.1.23
   ATP + Nicotinamide adenine dinucleotide => ADP + proton + Nicotinamide adenine dinucleotide phosphate  (cytosol)
   Genes: 500635.8.peg.934

2. NAD kinase (dTTP), EC 2.7.1.23
   dTTP + Nicotinamide adenine dinucleotide => dTDP + proton + Nicotinamide adenine dinucleotide phosphate  (cytosol)
   Genes: 500635.8.peg.934

3. Purine-Nucleoside Phosphorylase, EC 2.4.2, 2.4.2.1
   hydrogenphosphate + N-Ribosylnicotinamide <=> proton + Nicotinamide + alpha-D-Ribose 1-phosphate  (cytosol)
   Genes: 500635.8.peg.1045 or 500635.8.peg.1486

4. nicotinamidase, EC 3.5.1.19
   Water + Nicotinamide => Nicotinate + Ammonium  (cytosol)
   Genes: 500635.8.peg.1357

5. NAPRTase, EC 2.4.2.11
   proton + Nicotinate + 5-Phospho-alpha-D-ribose 1-diphosphate => Nicotinate D-ribonucleotide + Diphosphate  (cytosol)
   Genes: 500635.8.peg.1049

6. Nicotinate-Nucleotide Adenylyltransferase, EC 2.7.7.1, 2.7.7.18
   ATP + proton + Nicotinate D-ribonucleotide => Deamino-NAD+ + Diphosphate  (cytosol)
   Genes: 500635.8.peg.1988

7. NAD synthase (nh3), EC 6.3.1.5, 6.3.5.1
   ATP + Deamino-NAD+ + Ammonium => AMP + proton + Nicotinamide adenine dinucleotide + Diphosphate  (cytosol)
   Genes: 500635.8.peg.904

8. NAD Synthase (Glutamine-Hydrolysing), EC 6.3.5.1
   ATP + Deamino-NAD+ + L-glutamine + Water => AMP + L-glutamate(1-) + proton + Nicotinamide adenine dinucleotide + Diphosphate  (cytosol)
   Genes: 500635.8.peg.904

9. Nicotinate-nucleotide dimethylbenzimidazole phosphoribosyltransferase, EC 2.4.2.21
   5,6-Dimethylbenzimidazole + Nicotinate D-ribonucleotide => N1-(5-Phospho-alpha-D-ribosyl)-5,6-dimethylbenzimidazole + proton + Nicotinate  (cytosol)
   Genes: 500635.8.peg.2218

10. nucleotide phosphatase, EC 2.4.2.1
   proton + Nicotinate + alpha-D-Ribose 1-phosphate <=> Nicotinate D-ribonucleoside + hydrogenphosphate  (cytosol)
   Genes: 500635.8.peg.1486

11. Nicotinate D-Ribonucleotide Phosphohydrolase, EC 3.1.3.-, 3.1.3.5
   Water + Nicotinate D-ribonucleotide => Nicotinate D-ribonucleoside + hydrogenphosphate  (cytosol)
   Genes: 500635.8.peg.621

Genes: 500635.8.peg.934, 500635.8.peg.904, 500635.8.peg.1049, 500635.8.peg.1357, 500635.8.peg.1988, 500635.8.peg.2218, 500635.8.peg.1486, 500635.8.peg.621, 500635.8.peg.1045